Lactobacillus delbrueckii subsp. lactis strain CNRZ333 (Tjmoutinho/Lactobacillus): Primary bile acid biosynthesis
Organism: Lactobacillus delbrueckii subsp. lactis
6 reactions and 3 genes.
The model file names no subsystems; reactions are grouped by the subsystem or pathway that their identifiers have in BiGG, VMH, KEGG or MetaCyc, so a group may be only a fragment of its pathway.

1. chenodeoxycholoyltaurine amidohydrolase (rxn02796_c), EC 3.5.1.24, 3.5.1.74
   H2O + Taurochenodeoxycholate <=> Taurine + Chenodiol  (cytosol)
   Genes: 29397_._9_._peg_._207 or 29397_._9_._peg_._440

2. Taurocholate amidohydrolase (rxn02015_c), EC 3.5.1.24
   H2O + Taurocholate <=> Taurine + Cholate  (cytosol)
   Genes: 29397_._9_._peg_._207 or 29397_._9_._peg_._440

3. Glycocholate amidohydrolase (rxn04068_c), EC 3.5.1.24
   H2O + Glycocholate <=> Glycine + Cholate  (cytosol)
   Genes: 29397_._9_._peg_._207 or 29397_._9_._peg_._440

4. Glycochenodeoxycholate amidohydrolase (rxn02795_c), EC 3.5.1.24
   H2O + Glycochenodeoxycholate <=> Glycine + Chenodiol  (cytosol)
   Genes: 29397_._9_._peg_._207 or 29397_._9_._peg_._440

5. 3alpha,7alpha,12alpha-trihydroxy-5beta-cholanoyl-CoA:propanoyl-CoA C-acyltransferase (rxn02639_c), EC 2.3.1.176
   Propionyl-CoA + Choloyl-CoA <=> CoA + 3alpha,7alpha,12alpha-Trihydroxy-5beta-24-oxocholestanoyl-CoA  (cytosol)
   Genes: 29397_._9_._peg_._753

6. Propanoyl-CoA:acetyl-CoA C-acyltransferase (rxn14138_c), EC 2.3.1.176
   Propionyl-CoA + Chenodeoxycholoyl-CoA <=> CoA + 3alpha,7alpha-Dihydroxy-5beta-24-oxocholestanoyl-CoA  (cytosol)
   Genes: 29397_._9_._peg_._753